Organism: Homo sapiens
Category: Metabolic

Description
A triglyceride (TG, triacylglycerol, TAG, or triacylglyceride) is an ester derived from glycerol and three fatty acids. Triglycerides are the main constituents of body fat in humans and other animals, as well as vegetable fat. They are also present in the blood to enable the bidirectional transference of adipose fat and blood glucose from the liver, and are a major component of human skin oils. (Wikipedia) De novo biosynthesis of triglycerides is also known as the phosphatidic acid pathway, and it is mainly associated with the liver and adipose tissue. All membrane-localized enzymes are coloured dark green in the image. First, dihydroxyacetone phosphate (or glycerone phosphate) from glycolysis is used by the cytosolic enzyme glycerol-3-phosphate dehydrogenase [NAD(+)] to synthesize sn-glycerol 3-phosphate. Second, the mitochondrial outer membrane enzyme glycerol-3-phosphate acyltransferase esterifies an acyl-group to the sn-1 position of sn-glycerol 3-phosphate to form 1-acyl-sn-glycerol 3-phosphate (lysophosphatidic acid or LPA). The next three steps are localized to the endoplasmic reticulum membrane. The enzyme 1-acyl-sn-glycerol-3-phosphate acyltransferase converts LPA into phosphatidic acid (1,2-diacyl-sn-glycerol 3-phosphate) by esterifying an acyl-group to the sn-2 position of the glycerol backbone. Next, magnesium-dependent phosphatidate phosphatase catalyzes the conversion of phosphatidic acid into diacylglycerol. Last, the enzyme diacylglycerol O-acyltransferase synthesizes triacylglycerol from diacylglycerol and a fatty acyl-CoA.

Proteins
Glycerol-3-phosphate acyltransferase 1, mitochondrial (GPAM, Q9HCL2); Glycerol-3-phosphate dehydrogenase [NAD(+)], cytoplasmic (GPD1, P21695); 1-acyl-sn-glycerol-3-phosphate acyltransferase alpha (AGPAT1, Q99943); Diacylglycerol O-acyltransferase 1 (DGAT1, O75907); Phosphatidate phosphatase LPIN1 (LPIN1, Q14693)

Metabolites
Coenzyme A; DG(15:0/18:3(6Z,9Z,12Z)/0:0); Dihydroxyacetone phosphate; Glycerol 3-phosphate; Hydrogen Ion; LPA(15:0/0:0); NAD; NADH; PA(15:0/18:3(6Z,9Z,12Z)); Pentadecanoyl-CoA; Phosphate; TG(15:0/18:3(6Z,9Z,12Z)/18:3(6Z,9Z,12Z)); Water; gamma-Linolenoyl-CoA

Reactions
1. NADH + Dihydroxyacetone phosphate + Hydrogen Ion => NAD + Glycerol 3-phosphate; catalysed by Glycerol-3-phosphate dehydrogenase [NAD(+)], cytoplasmic (GPD1)
2. Pentadecanoyl-CoA + Glycerol 3-phosphate => Coenzyme A + LPA(15:0/0:0); catalysed by Glycerol-3-phosphate acyltransferase 1, mitochondrial (GPAM)
3. LPA(15:0/0:0) + gamma-Linolenoyl-CoA => Coenzyme A + PA(15:0/18:3(6Z,9Z,12Z)); catalysed by 1-acyl-sn-glycerol-3-phosphate acyltransferase alpha (AGPAT1)
4. PA(15:0/18:3(6Z,9Z,12Z)) + Water => DG(15:0/18:3(6Z,9Z,12Z)/0:0) + Phosphate; catalysed by Phosphatidate phosphatase LPIN1 (LPIN1)
5. DG(15:0/18:3(6Z,9Z,12Z)/0:0) + gamma-Linolenoyl-CoA => Coenzyme A + TG(15:0/18:3(6Z,9Z,12Z)/18:3(6Z,9Z,12Z)); catalysed by Diacylglycerol O-acyltransferase 1 (DGAT1)

Linked pathways
Glycolysis via Dihydroxyacetone phosphate

References
PMID 18238778, PMID 21873652, PMID 16214399, PMID 8944226, PMID 24549054, PMID 7772607, PMID 14702039, PMID 17974005

Pathway: De Novo Triacylglycerol Biosynthesis TG(15:0/18:3(6Z,9Z,12Z)/18:3(6Z,9Z,12Z)) (SMP0017343, PW018218)